AGORA 1.03 Gordonia rubripertincta NBRC 101908: Aminobenzoate degradation
Organism: Gordonia rubripertincta NBRC 101908
3 reactions and 4 genes.

- 4-hydroxybenzoate + proton <=> carbon dioxide + Phenol in the cytosol. 4 hydroxybenzoate carboxy lyase phenol forming, encoded by g.23931.CDS.2392.
- 4-nitrophenyl phosphate(2-) + Water => proton + hydrogenphosphate + 4-Hydroxynitrobenzene, p-Nitrophenol in the cytosol. 4-Nitrophenyl phosphate phosphohydrolase, encoded by g.23931.CDS.1913.
- Benzamide + Water => benzoate + Ammonium in the cytosol. Acylamide aminohydrolase, encoded by g.23931.CDS.918 or g.23931.CDS.197.